M_xanthus_model_V5_4 (BondonMickael/M_xanthus-E_coli-Predation): Lysine degradation
Organism: an organism or community that the file does not name
5 reactions and 9 genes.
The model file names no subsystems; reactions are grouped by the subsystem or pathway that their identifiers have in BiGG, VMH, KEGG or MetaCyc, so a group may be only a fragment of its pathway.

1. glutarate-semialdehyde:NAD+ oxidoreductase, EC 1.2.1.20
   5-Oxopentanoate + H2O + NAD => Glutarate + 2 H+ + NADH  (cytosol)
   Genes: MXAN_2841 and MXAN_2844 and MXAN_2326

2. L-Lysine 2,3-aminomutase, EC 5.4.3.2
   L-Lysine <=> L-beta-Lysine  (cytosol)
   Genes: MXAN_4699 and MXAN_4698

3. (3S)-3,6-Diaminohexanoate 5,6-aminomutase, EC 5.4.3.3
   L-beta-Lysine <=> (3S,5S)-3,5-Diaminocaproate  (cytosol)
   Genes: MXAN_4388 and MXAN_4386

4. Butanoyl-CoA:acetoacetate CoA-transferase, EC 2.8.3.9
   Acetoacetate + Butyryl-CoA <=> Acetoacetyl-CoA + Butyrate  (cytosol)
   Genes: MXAN_3790

5. N6-(L-1,3-Dicarboxypropyl)-L-lysine:NAD+ oxidoreductase, EC 1.5.1.9
   H2O + NAD + Saccharopine <=> 2-Aminoadipate 6-semialdehyde + L-Glutamate + H+ + NADH  (cytosol)
   Genes: MXAN_0831

Genes: MXAN_2841, MXAN_2844, MXAN_2326, MXAN_4699, MXAN_4698, MXAN_3790, MXAN_4388, MXAN_4386, MXAN_0831